A KEGG organism pathway
Organism: Citrobacter sp. XT1-2-2 (Prokaryotes > Bacteria > Enterobacteria > Citrobacter)
Projected from a reference pathway through KEGG orthologs, so not all of it need apply to this organism.
Only part of this genome's gene assignments is listed here.

Reactions:
L-Tyrosine => L-Tyrosyl-tRNA(Tyr). ATP + L-Tyrosine + tRNA(Tyr) <=> AMP + Diphosphate + L-Tyrosyl-tRNA(Tyr) (R02918, EC 6.1.1.1). Catalysed by tyrosyl-tRNA synthetase: tyrS (M4I31_12560).
L-Alanine => L-Alanyl-tRNA. ATP + L-Alanine + tRNA(Ala) <=> AMP + Diphosphate + L-Alanyl-tRNA (R03038, EC 6.1.1.7). Catalysed by alanyl-tRNA synthetase: alaS (M4I31_05325).
L-Arginine => L-Arginyl-tRNA(Arg). ATP + L-Arginine + tRNA(Arg) <=> AMP + Diphosphate + L-Arginyl-tRNA(Arg) (R03646, EC 6.1.1.19). Catalysed by arginyl-tRNA synthetase: argS (M4I31_09800).
L-Asparagine => L-Asparaginyl-tRNA(Asn). ATP + L-Asparagine + tRNA(Asn) <=> AMP + Diphosphate + L-Asparaginyl-tRNA(Asn) (R03648, EC 6.1.1.22). Catalysed by asparaginyl-tRNA synthetase: asnS (M4I31_15020).
L-Cysteine => L-Cysteinyl-tRNA(Cys). ATP + L-Cysteine + tRNA(Cys) <=> AMP + Diphosphate + L-Cysteinyl-tRNA(Cys) (R03650, EC 6.1.1.16). Catalysed by cysteinyl-tRNA synthetase: cysS (M4I31_17265).
L-Glutamine => Glutaminyl-tRNA. ATP + L-Glutamine + tRNA(Gln) <=> AMP + Diphosphate + Glutaminyl-tRNA (R03652, EC 6.1.1.18). Catalysed by glutaminyl-tRNA synthetase: glnS (M4I31_16230).
Glycine => Glycyl-tRNA(Gly). ATP + Glycine + tRNA(Gly) <=> AMP + Diphosphate + Glycyl-tRNA(Gly) (R03654, EC 6.1.1.14). Catalysed by glycyl-tRNA synthetase alpha chain: glyQ (M4I31_00900); glycyl-tRNA synthetase beta chain: glyS (M4I31_00905).
L-Histidine => L-Histidyl-tRNA(His). ATP + L-Histidine + tRNA(His) <=> AMP + Diphosphate + L-Histidyl-tRNA(His) (R03655, EC 6.1.1.21). Catalysed by histidyl-tRNA synthetase: hisS (M4I31_06590).
L-Isoleucine => L-Isoleucyl-tRNA(Ile). ATP + L-Isoleucine + tRNA(Ile) <=> AMP + Diphosphate + L-Isoleucyl-tRNA(Ile) (R03656, EC 6.1.1.5). Catalysed by isoleucyl-tRNA synthetase: ileS (M4I31_20070).
L-Leucine => L-Leucyl-tRNA. ATP + L-Leucine + tRNA(Leu) <=> AMP + Diphosphate + L-Leucyl-tRNA (R03657, EC 6.1.1.4). Catalysed by leucyl-tRNA synthetase: leuS (M4I31_16360).
L-Lysine => L-Lysyl-tRNA. ATP + L-Lysine + tRNA(Lys) <=> AMP + Diphosphate + L-Lysyl-tRNA (R03658, EC 6.1.1.6). Catalysed by lysyl-tRNA synthetase, class II: lysS (M4I31_04195).
L-Methionine => L-Methionyl-tRNA. ATP + L-Methionine + tRNA(Met) <=> AMP + Diphosphate + L-Methionyl-tRNA (R03659, EC 6.1.1.10). Catalysed by methionyl-tRNA synthetase: metG (M4I31_08405).
L-Methionyl-tRNA + 10-Formyltetrahydrofolate <=> Tetrahydrofolate + N-Formylmethionyl-tRNA (R03940, EC 2.1.2.9). Catalysed by methionyl-tRNA formyltransferase: fmt (M4I31_02240).
L-Phenylalanine => L-Phenylalanyl-tRNA(Phe). ATP + L-Phenylalanine + tRNA(Phe) <=> AMP + Diphosphate + L-Phenylalanyl-tRNA(Phe) (R03660, EC 6.1.1.20). Catalysed by phenylalanyl-tRNA synthetase alpha chain: pheS (M4I31_13205); phenylalanyl-tRNA synthetase beta chain: pheT (M4I31_13200).
L-Proline => L-Prolyl-tRNA(Pro). ATP + L-Proline + tRNA(Pro) <=> AMP + Diphosphate + L-Prolyl-tRNA(Pro) (R03661, EC 6.1.1.15). Catalysed by prolyl-tRNA synthetase: proS (M4I31_19185).
L-Serine => L-Seryl-tRNA(Ser). ATP + L-Serine + tRNA(Ser) <=> AMP + Diphosphate + L-Seryl-tRNA(Ser) (R03662, EC 6.1.1.11). Catalysed by seryl-tRNA synthetase: serS (M4I31_15185).
L-Threonine => L-Threonyl-tRNA(Thr). ATP + L-Threonine + tRNA(Thr) <=> AMP + Diphosphate + L-Threonyl-tRNA(Thr) (R03663, EC 6.1.1.3). Catalysed by threonyl-tRNA synthetase: thrS (M4I31_13230).
L-Tryptophan => L-Tryptophanyl-tRNA(Trp). ATP + L-Tryptophan + tRNA(Trp) <=> AMP + Diphosphate + L-Tryptophanyl-tRNA(Trp) (R03664, EC 6.1.1.2). Catalysed by tryptophanyl-tRNA synthetase: trpS (M4I31_01750), trpS (M4I31_12760).
L-Valine => L-Valyl-tRNA(Val). ATP + L-Valine + tRNA(Val) <=> AMP + Diphosphate + L-Valyl-tRNA(Val) (R03665, EC 6.1.1.9). Catalysed by valyl-tRNA synthetase: M4I31_20810.
L-Aspartate => L-Aspartyl-tRNA(Asp). tRNA(Asp) + L-Aspartate + ATP <=> L-Aspartyl-tRNA(Asp) + Diphosphate + AMP (R05577, EC 6.1.1.12). Catalysed by aspartyl-tRNA synthetase: aspS (M4I31_09840).
L-Glutamate => L-Glutamyl-tRNA(Glu). tRNA(Glu) + L-Glutamate + ATP <=> L-Glutamyl-tRNA(Glu) + Diphosphate + AMP (R05578, EC 6.1.1.17). Catalysed by glutamyl-tRNA synthetase: gltX (M4I31_07115).
L-Serine => L-Seryl-tRNA(Sec). ATP + L-Serine + tRNA(Sec) <=> AMP + Diphosphate + L-Seryl-tRNA(Sec) (R08218, EC 6.1.1.11). Catalysed by seryl-tRNA synthetase: serS.
L-Seryl-tRNA(Sec) => L-Selenocysteinyl-tRNA(Sec). L-Seryl-tRNA(Sec) + Selenophosphoric acid <=> L-Selenocysteinyl-tRNA(Sec) + Orthophosphate (R08219, EC 2.9.1.1). Catalysed by L-seryl-tRNA(Ser) seleniumtransferase: selA (M4I31_00750), M4I31_21030.

Other genes on the map:
M4I31_07330: tRNA-Arg [K14219]
M4I31_19130: tRNA-Asp [K14221]
M4I31_21635: tRNA-Phe [K14231]
M4I31_10510: tRNA-Tyr [K14236]

Name of this pathway: Aminoacyl-tRNA biosynthesis - Citrobacter sp. XT1-2-2
KEGG pathway cix00970
Class: Genetic Information Processing > Translation
